Model Exported from COBRA Toolbox (hongzhonglu/yeast_GEM_multi_omics_analysis): Inositol phosphate metabolism
Organism: Saccharomyces cerevisiae S288C
112 reactions and 15 genes.

1. 4PP-IP5 depyrophosphorylation to IP6
   4-diphospho-1D-myo-inositol pentakisphosphate + H2O => H+ + myo-inositol hexakisphosphate + phosphate  (cytoplasm)
   Genes: VIP1 [YLR410W] or DDP1 [YOR163W]
   Note: model.S(601,56) curated (PR #222) | rxnDirection curated (PR #227)

2. 5PP-IP5 pyrophosphorylation to 4,5-PP2-IP4
   5-diphospho-1D-myo-inositol pentakisphosphate + 2 H+ + phosphate <=> 4,5-bis(diphospho)-1D-myo-inositol tetrakisphosphate + H2O  (cytoplasm)
   Genes: VIP1 [YLR410W]

3. 5PP-IP5 pyrophosphorylation to 5,6-PP2-IP4
   5-diphospho-1D-myo-inositol pentakisphosphate + 2 H+ + phosphate <=> 5,6-bis(diphospho)-1D-myo-inositol tetrakisphosphate + H2O  (cytoplasm)
   Genes: VIP1 [YLR410W]

4. 6PP-IP5 depyrophosphorylation to IP6
   6-diphospho-1D-myo-inositol pentakisphosphate + H2O => H+ + myo-inositol hexakisphosphate + phosphate  (cytoplasm)
   Genes: VIP1 [YLR410W] or DDP1 [YOR163W]
   Note: model.S(601,75) curated (PR #222) | rxnDirection curated (PR #227)

5. myo-inositol-1-phosphate synthase
   D-glucose 6-phosphate => 1D-myo-inositol 1-phosphate  (cytoplasm)
   Genes: INO1 [YJL153C]

6. myo-inositol 1-phosphatase
   1D-myo-inositol 1-phosphate + H2O => myo-inositol + phosphate  (cytoplasm)
   Genes: INM2 [YDR287W] or INM1 [YHR046C]

7. PI synthase (1-16:0, 2-16:1), ER membrane
   CDP-diacylglycerol (1-16:0, 2-16:1) + myo-inositol => 2 H+ + CMP + 1-phosphatidyl-1D-myo-inositol (1-16:0, 2-16:1)  (cytoplasm)
   Genes: PIS1 [YPR113W]
   Note: model.S(1281,1146) curated (PR #222)

8. PI synthase (1-16:1, 2-16:1), ER membrane
   CDP-diacylglycerol (1-16:1, 2-16:1) + myo-inositol => 2 H+ + CMP + 1-phosphatidyl-1D-myo-inositol (1-16:1, 2-16:1)  (cytoplasm)
   Genes: PIS1 [YPR113W]
   Note: model.S(1281,1147) curated (PR #222)

9. PI synthase (1-18:0, 2-16:1), ER membrane
   CDP-diacylglycerol (1-18:0, 2-16:1) + myo-inositol => 2 H+ + CMP + 1-phosphatidyl-1D-myo-inositol (1-18:0, 2-16:1)  (cytoplasm)
   Genes: PIS1 [YPR113W]
   Note: model.S(1281,1148) curated (PR #222)

10. PI synthase (1-18:1, 2-16:1), ER membrane
   CDP-diacylglycerol (1-18:1, 2-16:1) + myo-inositol => 2 H+ + CMP + 1-phosphatidyl-1D-myo-inositol (1-18:1, 2-16:1)  (cytoplasm)
   Genes: PIS1 [YPR113W]
   Note: model.S(1281,1149) curated (PR #222)

11. PI synthase (1-16:0, 2-18:1), ER membrane
   CDP-diacylglycerol (1-16:0, 2-18:1) + myo-inositol => 2 H+ + CMP + 1-phosphatidyl-1D-myo-inositol (1-16:0, 2-18:1)  (cytoplasm)
   Genes: PIS1 [YPR113W]
   Note: model.S(1281,1150) curated (PR #222)

12. PI synthase (1-16:1, 2-18:1), ER membrane
   CDP-diacylglycerol (1-16:1, 2-18:1) + myo-inositol => 2 H+ + CMP + 1-phosphatidyl-1D-myo-inositol (1-16:1, 2-18:1)  (cytoplasm)
   Genes: PIS1 [YPR113W]
   Note: model.S(1281,1151) curated (PR #222)

13. PI synthase (1-18:0, 2-18:1), ER membrane
   CDP-diacylglycerol (1-18:0, 2-18:1) + myo-inositol => 2 H+ + CMP + 1-phosphatidyl-1D-myo-inositol (1-18:0, 2-18:1)  (cytoplasm)
   Genes: PIS1 [YPR113W]
   Note: model.S(1281,1152) curated (PR #222)

14. PI synthase (1-18:1, 2-18:1), ER membrane
   CDP-diacylglycerol (1-18:1, 2-18:1) + myo-inositol => 2 H+ + CMP + 1-phosphatidyl-1D-myo-inositol (1-18:1, 2-18:1)  (cytoplasm)
   Genes: PIS1 [YPR113W]
   Note: model.S(1281,1153) curated (PR #222)

15. phosphatidylinositol 4-kinase (1-18:0, 2-16:1), nucleus
   ATP + H+ + 1-phosphatidyl-1D-myo-inositol (1-18:0, 2-16:1) => ADP + 1-phosphatidyl-1D-myo-inositol 4-phosphate (1-18:0, 2-16:1)  (cytoplasm)
   Genes: PIK1 [YNL267W]
   Note: model.S(607,1530) curated (PR #222)

16. PI 4-P 5-kinase (1-18:0, 2-16:1), nucleus
   ATP + H+ + 1-phosphatidyl-1D-myo-inositol 4-phosphate (1-18:0, 2-16:1) => ADP + 1-phosphatidyl-1D-myo-inositol 4,5-bisphosphate (1-18:0, 2-16:1)  (cytoplasm)
   Genes: MSS4 [YDR208W]
   Note: model.S(607,1546) curated (PR #222)

17. PI 4,5-P2 phospholipase C (1-18:0, 2-16:1), nucleus
   H2O + 1-phosphatidyl-1D-myo-inositol 4,5-bisphosphate (1-18:0, 2-16:1) => 1D-myo-inositol 1,4,5-trisphosphate + 6 H+ + diglyceride (1-18:0, 2-16:1)  (cytoplasm)
   Genes: PLC1 [YPL268W]
   Note: model.S(607,1766) curated (PR #222)

18. PI 4-P 5-kinase (1-16:0, 2-16:1), nucleus
   ATP + H+ + 1-phosphatidyl-1D-myo-inositol 4-phosphate (1-16:0, 2-16:1) => ADP + 1-phosphatidyl-1D-myo-inositol 4,5-bisphosphate (1-16:0, 2-16:1)  (cytoplasm)
   Genes: MSS4 [YDR208W]
   Note: model.S(607,1544) curated (PR #222)

19. PI 4,5-P2 phospholipase C (1-16:0, 2-16:1), nucleus
   H2O + 1-phosphatidyl-1D-myo-inositol 4,5-bisphosphate (1-16:0, 2-16:1) => 1D-myo-inositol 1,4,5-trisphosphate + 6 H+ + diglyceride (1-16:0, 2-16:1)  (cytoplasm)
   Genes: PLC1 [YPL268W]
   Note: model.S(607,1764) curated (PR #222)

20. PI 4-P 5-kinase (1-16:1, 2-16:1), nucleus
   ATP + H+ + 1-phosphatidyl-1D-myo-inositol 4-phosphate (1-16:1, 2-16:1) => ADP + 1-phosphatidyl-1D-myo-inositol 4,5-bisphosphate (1-16:1, 2-16:1)  (cytoplasm)
   Genes: MSS4 [YDR208W]
   Note: model.S(607,1545) curated (PR #222)

21. PI 4,5-P2 phospholipase C (1-16:1, 2-16:1), nucleus
   H2O + 1-phosphatidyl-1D-myo-inositol 4,5-bisphosphate (1-16:1, 2-16:1) => 1D-myo-inositol 1,4,5-trisphosphate + 6 H+ + diglyceride (1-16:1, 2-16:1)  (cytoplasm)
   Genes: PLC1 [YPL268W]
   Note: model.S(607,1765) curated (PR #222)

22. PI 4-P 5-kinase (1-18:1, 2-16:1), nucleus
   ATP + H+ + 1-phosphatidyl-1D-myo-inositol 4-phosphate (1-18:1, 2-16:1) => ADP + 1-phosphatidyl-1D-myo-inositol 4,5-bisphosphate (1-18:1, 2-16:1)  (cytoplasm)
   Genes: MSS4 [YDR208W]
   Note: model.S(607,1547) curated (PR #222)

23. PI 4,5-P2 phospholipase C (1-18:1, 2-16:1), nucleus
   H2O + 1-phosphatidyl-1D-myo-inositol 4,5-bisphosphate (1-18:1, 2-16:1) => 1D-myo-inositol 1,4,5-trisphosphate + 6 H+ + diglyceride (1-18:1, 2-16:1)  (cytoplasm)
   Genes: PLC1 [YPL268W]
   Note: model.S(607,1767) curated (PR #222)

24. PI 4-P 5-kinase (1-16:0, 2-18:1), nucleus
   ATP + H+ + 1-phosphatidyl-1D-myo-inositol 4-phosphate (1-16:0, 2-18:1) => ADP + 1-phosphatidyl-1D-myo-inositol 4,5-bisphosphate (1-16:0, 2-18:1)  (cytoplasm)
   Genes: MSS4 [YDR208W]
   Note: model.S(607,1548) curated (PR #222)

25. PI 4,5-P2 phospholipase C (1-16:0, 2-18:1), nucleus
   H2O + 1-phosphatidyl-1D-myo-inositol 4,5-bisphosphate (1-16:0, 2-18:1) => 1D-myo-inositol 1,4,5-trisphosphate + 6 H+ + diglyceride (1-16:0, 2-18:1)  (cytoplasm)
   Genes: PLC1 [YPL268W]
   Note: model.S(607,1768) curated (PR #222)

26. PI 4-P 5-kinase (1-16:1, 2-18:1), nucleus
   ATP + H+ + 1-phosphatidyl-1D-myo-inositol 4-phosphate (1-16:1, 2-18:1) => ADP + 1-phosphatidyl-1D-myo-inositol 4,5-bisphosphate (1-16:1, 2-18:1)  (cytoplasm)
   Genes: MSS4 [YDR208W]
   Note: model.S(607,1549) curated (PR #222)

27. PI 4,5-P2 phospholipase C (1-16:1, 2-18:1), nucleus
   H2O + 1-phosphatidyl-1D-myo-inositol 4,5-bisphosphate (1-16:1, 2-18:1) => 1D-myo-inositol 1,4,5-trisphosphate + 6 H+ + diglyceride (1-16:1, 2-18:1)  (cytoplasm)
   Genes: PLC1 [YPL268W]
   Note: model.S(607,1769) curated (PR #222)

28. PI 4-P 5-kinase (1-18:0, 2-18:1), nucleus
   ATP + H+ + 1-phosphatidyl-1D-myo-inositol 4-phosphate (1-18:0, 2-18:1) => ADP + 1-phosphatidyl-1D-myo-inositol 4,5-bisphosphate (1-18:0, 2-18:1)  (cytoplasm)
   Genes: MSS4 [YDR208W]
   Note: model.S(607,1550) curated (PR #222)

29. PI 4,5-P2 phospholipase C (1-18:0, 2-18:1), nucleus
   H2O + 1-phosphatidyl-1D-myo-inositol 4,5-bisphosphate (1-18:0, 2-18:1) => 1D-myo-inositol 1,4,5-trisphosphate + 6 H+ + diglyceride (1-18:0, 2-18:1)  (cytoplasm)
   Genes: PLC1 [YPL268W]
   Note: model.S(607,1770) curated (PR #222)

30. PI 4-P 5-kinase (1-18:1, 2-18:1), nucleus
   ATP + H+ + 1-phosphatidyl-1D-myo-inositol 4-phosphate (1-18:1, 2-18:1) => ADP + 1-phosphatidyl-1D-myo-inositol 4,5-bisphosphate (1-18:1, 2-18:1)  (cytoplasm)
   Genes: MSS4 [YDR208W]
   Note: model.S(607,1551) curated (PR #222)

31. PI 4,5-P2 phospholipase C (1-18:1, 2-18:1), nucleus
   H2O + 1-phosphatidyl-1D-myo-inositol 4,5-bisphosphate (1-18:1, 2-18:1) => 1D-myo-inositol 1,4,5-trisphosphate + 6 H+ + diglyceride (1-18:1, 2-18:1)  (cytoplasm)
   Genes: PLC1 [YPL268W]
   Note: model.S(607,1771) curated (PR #222)

32. PI 4,5-P2 phospholipase C (1-16:0, 2-16:1), cytoplasm
   H2O + 1-phosphatidyl-1D-myo-inositol 4,5-bisphosphate (1-16:0, 2-16:1) => 6 H+ + diglyceride (1-16:0, 2-16:1) + 1D-myo-inositol 1,4,5-trisphosphate  (cytoplasm)
   Genes: PLC1 [YPL268W]
   Note: model.S(601,1756) curated (PR #222)

33. PI 4,5-P2 phospholipase C (1-16:1, 2-16:1), cytoplasm
   H2O + 1-phosphatidyl-1D-myo-inositol 4,5-bisphosphate (1-16:1, 2-16:1) => 6 H+ + 1D-myo-inositol 1,4,5-trisphosphate + diglyceride (1-16:1, 2-16:1)  (cytoplasm)
   Genes: PLC1 [YPL268W]
   Note: model.S(601,1757) curated (PR #222)

34. PI 4,5-P2 phospholipase C (1-18:0, 2-16:1), cytoplasm
   H2O + 1-phosphatidyl-1D-myo-inositol 4,5-bisphosphate (1-18:0, 2-16:1) => 6 H+ + 1D-myo-inositol 1,4,5-trisphosphate + diglyceride (1-18:0, 2-16:1)  (cytoplasm)
   Genes: PLC1 [YPL268W]
   Note: model.S(601,1758) curated (PR #222)

35. PI 4,5-P2 phospholipase C (1-18:1, 2-16:1), cytoplasm
   H2O + 1-phosphatidyl-1D-myo-inositol 4,5-bisphosphate (1-18:1, 2-16:1) => 6 H+ + 1D-myo-inositol 1,4,5-trisphosphate + diglyceride (1-18:1, 2-16:1)  (cytoplasm)
   Genes: PLC1 [YPL268W]
   Note: model.S(601,1759) curated (PR #222)

36. PI 4,5-P2 phospholipase C (1-16:0, 2-18:1), cytoplasm
   H2O + 1-phosphatidyl-1D-myo-inositol 4,5-bisphosphate (1-16:0, 2-18:1) => 6 H+ + 1D-myo-inositol 1,4,5-trisphosphate + diglyceride (1-16:0, 2-18:1)  (cytoplasm)
   Genes: PLC1 [YPL268W]
   Note: model.S(601,1760) curated (PR #222)

37. PI 4,5-P2 phospholipase C (1-16:1, 2-18:1), cytoplasm
   H2O + 1-phosphatidyl-1D-myo-inositol 4,5-bisphosphate (1-16:1, 2-18:1) => 6 H+ + 1D-myo-inositol 1,4,5-trisphosphate + diglyceride (1-16:1, 2-18:1)  (cytoplasm)
   Genes: PLC1 [YPL268W]
   Note: model.S(601,1761) curated (PR #222)

38. PI 4,5-P2 phospholipase C (1-18:0, 2-18:1), cytoplasm
   H2O + 1-phosphatidyl-1D-myo-inositol 4,5-bisphosphate (1-18:0, 2-18:1) => 6 H+ + 1D-myo-inositol 1,4,5-trisphosphate + diglyceride (1-18:0, 2-18:1)  (cytoplasm)
   Genes: PLC1 [YPL268W]
   Note: model.S(601,1762) curated (PR #222)

39. PI 4,5-P2 phospholipase C (1-18:1, 2-18:1), cytoplasm
   H2O + 1-phosphatidyl-1D-myo-inositol 4,5-bisphosphate (1-18:1, 2-18:1) => 6 H+ + 1D-myo-inositol 1,4,5-trisphosphate + diglyceride (1-18:1, 2-18:1)  (cytoplasm)
   Genes: PLC1 [YPL268W]
   Note: model.S(601,1763) curated (PR #222)

40. PI 3,5-P2 phosphatase (1-16:0, 2-16:1), cell envelope
   H2O + 1-phosphatidyl-1D-myo-inositol 3,5-bisphosphate (1-16:0, 2-16:1) => 2 H+ + 1-phosphatidyl-1D-myo-inositol 3-phosphate (1-16:0, 2-16:1) + phosphate  (cytoplasm)
   Genes: INP52 [YNL106C] or INP53 [YOR109W]
   Note: model.S(600,1850) curated (PR #222)

41. PI 3-P phosphatase (1-16:0, 2-16:1), cell envelope
   H2O + 1-phosphatidyl-1D-myo-inositol 3-phosphate (1-16:0, 2-16:1) => 2 H+ + 1-phosphatidyl-1D-myo-inositol (1-16:0, 2-16:1) + phosphate  (cytoplasm)
   Genes: INP52 [YNL106C] or INP53 [YOR109W]
   Note: model.S(600,1786) curated (PR #222)

42. PI 3,5-P2 phosphatase (1-16:1, 2-16:1), cell envelope
   H2O + 1-phosphatidyl-1D-myo-inositol 3,5-bisphosphate (1-16:1, 2-16:1) => 2 H+ + phosphate + 1-phosphatidyl-1D-myo-inositol 3-phosphate (1-16:1, 2-16:1)  (cytoplasm)
   Genes: INP52 [YNL106C] or INP53 [YOR109W]
   Note: model.S(600,1851) curated (PR #222)

43. PI 3-P phosphatase (1-16:1, 2-16:1), cell envelope
   H2O + 1-phosphatidyl-1D-myo-inositol 3-phosphate (1-16:1, 2-16:1) => 2 H+ + 1-phosphatidyl-1D-myo-inositol (1-16:1, 2-16:1) + phosphate  (cytoplasm)
   Genes: INP52 [YNL106C] or INP53 [YOR109W]
   Note: model.S(600,1787) curated (PR #222)

44. PI 3,5-P2 phosphatase (1-18:0, 2-16:1), cell envelope
   H2O + 1-phosphatidyl-1D-myo-inositol 3,5-bisphosphate (1-18:0, 2-16:1) => 2 H+ + phosphate + 1-phosphatidyl-1D-myo-inositol 3-phosphate (1-18:0, 2-16:1)  (cytoplasm)
   Genes: INP52 [YNL106C] or INP53 [YOR109W]
   Note: model.S(600,1852) curated (PR #222)

45. PI 3-P phosphatase (1-18:0, 2-16:1), cell envelope
   H2O + 1-phosphatidyl-1D-myo-inositol 3-phosphate (1-18:0, 2-16:1) => 2 H+ + 1-phosphatidyl-1D-myo-inositol (1-18:0, 2-16:1) + phosphate  (cytoplasm)
   Genes: INP52 [YNL106C] or INP53 [YOR109W]
   Note: model.S(600,1788) curated (PR #222)

46. PI 3,5-P2 phosphatase (1-18:1, 2-16:1), cell envelope
   H2O + 1-phosphatidyl-1D-myo-inositol 3,5-bisphosphate (1-18:1, 2-16:1) => 2 H+ + phosphate + 1-phosphatidyl-1D-myo-inositol 3-phosphate (1-18:1, 2-16:1)  (cytoplasm)
   Genes: INP52 [YNL106C] or INP53 [YOR109W]
   Note: model.S(600,1853) curated (PR #222)

47. PI 3-P phosphatase (1-18:1, 2-16:1), cell envelope
   H2O + 1-phosphatidyl-1D-myo-inositol 3-phosphate (1-18:1, 2-16:1) => 2 H+ + 1-phosphatidyl-1D-myo-inositol (1-18:1, 2-16:1) + phosphate  (cytoplasm)
   Genes: INP52 [YNL106C] or INP53 [YOR109W]
   Note: model.S(600,1789) curated (PR #222)

48. PI 3,5-P2 phosphatase (1-16:0, 2-18:1), cell envelope
   H2O + 1-phosphatidyl-1D-myo-inositol 3,5-bisphosphate (1-16:0, 2-18:1) => 2 H+ + phosphate + 1-phosphatidyl-1D-myo-inositol 3-phosphate (1-16:0, 2-18:1)  (cytoplasm)
   Genes: INP52 [YNL106C] or INP53 [YOR109W]
   Note: model.S(600,1854) curated (PR #222)

49. PI 3-P phosphatase (1-16:0, 2-18:1), cell envelope
   H2O + 1-phosphatidyl-1D-myo-inositol 3-phosphate (1-16:0, 2-18:1) => 2 H+ + 1-phosphatidyl-1D-myo-inositol (1-16:0, 2-18:1) + phosphate  (cytoplasm)
   Genes: INP52 [YNL106C] or INP53 [YOR109W]
   Note: model.S(600,1790) curated (PR #222)

50. PI 3,5-P2 phosphatase (1-16:1, 2-18:1), cell envelope
   H2O + 1-phosphatidyl-1D-myo-inositol 3,5-bisphosphate (1-16:1, 2-18:1) => 2 H+ + phosphate + 1-phosphatidyl-1D-myo-inositol 3-phosphate (1-16:1, 2-18:1)  (cytoplasm)
   Genes: INP52 [YNL106C] or INP53 [YOR109W]
   Note: model.S(600,1855) curated (PR #222)

51. PI 3-P phosphatase (1-16:1, 2-18:1), cell envelope
   H2O + 1-phosphatidyl-1D-myo-inositol 3-phosphate (1-16:1, 2-18:1) => 2 H+ + 1-phosphatidyl-1D-myo-inositol (1-16:1, 2-18:1) + phosphate  (cytoplasm)
   Genes: INP52 [YNL106C] or INP53 [YOR109W]
   Note: model.S(600,1791) curated (PR #222)

52. PI 3,5-P2 phosphatase (1-18:0, 2-18:1), cell envelope
   H2O + 1-phosphatidyl-1D-myo-inositol 3,5-bisphosphate (1-18:0, 2-18:1) => 2 H+ + phosphate + 1-phosphatidyl-1D-myo-inositol 3-phosphate (1-18:0, 2-18:1)  (cytoplasm)
   Genes: INP52 [YNL106C] or INP53 [YOR109W]
   Note: model.S(600,1856) curated (PR #222)

53. PI 3-P phosphatase (1-18:0, 2-18:1), cell envelope
   H2O + 1-phosphatidyl-1D-myo-inositol 3-phosphate (1-18:0, 2-18:1) => 2 H+ + 1-phosphatidyl-1D-myo-inositol (1-18:0, 2-18:1) + phosphate  (cytoplasm)
   Genes: INP52 [YNL106C] or INP53 [YOR109W]
   Note: model.S(600,1792) curated (PR #222)

54. PI 3,5-P2 phosphatase (1-18:1, 2-18:1), cell envelope
   H2O + 1-phosphatidyl-1D-myo-inositol 3,5-bisphosphate (1-18:1, 2-18:1) => 2 H+ + phosphate + 1-phosphatidyl-1D-myo-inositol 3-phosphate (1-18:1, 2-18:1)  (cytoplasm)
   Genes: INP52 [YNL106C] or INP53 [YOR109W]
   Note: model.S(600,1857) curated (PR #222)

55. PI 3-P phosphatase (1-18:1, 2-18:1), cell envelope
   H2O + 1-phosphatidyl-1D-myo-inositol 3-phosphate (1-18:1, 2-18:1) => 2 H+ + 1-phosphatidyl-1D-myo-inositol (1-18:1, 2-18:1) + phosphate  (cytoplasm)
   Genes: INP52 [YNL106C] or INP53 [YOR109W]
   Note: model.S(600,1793) curated (PR #222)

56. phosphatidylinositol 4-kinase (1-18:1, 2-18:1), cell envelope
   H+ + ATP + 1-phosphatidyl-1D-myo-inositol (1-18:1, 2-18:1) => ADP + 1-phosphatidyl-1D-myo-inositol 4-phosphate (1-18:1, 2-18:1)  (cytoplasm)
   Genes: LSB6 [YJL100W] or STT4 [YLR305C]
   Note: model.S(600,1511) curated (PR #222)

57. PI 4-P 5-kinase (1-18:1, 2-18:1), cell envelope
   H+ + ATP + 1-phosphatidyl-1D-myo-inositol 4-phosphate (1-18:1, 2-18:1) => ADP + 1-phosphatidyl-1D-myo-inositol 4,5-bisphosphate (1-18:1, 2-18:1)  (cytoplasm)
   Genes: MSS4 [YDR208W]
   Note: model.S(600,1559) curated (PR #222)

58. PI 4,5-P2 phosphatase (1-18:1, 2-18:1), cell envelope
   1-phosphatidyl-1D-myo-inositol 4,5-bisphosphate (1-18:1, 2-18:1) + H2O => 2 H+ + 1-phosphatidyl-1D-myo-inositol 4-phosphate (1-18:1, 2-18:1) + phosphate  (cytoplasm)
   Genes: INP51 [YIL002C] or INP52 [YNL106C] or INP53 [YOR109W]
   Note: model.S(600,1873) curated (PR #222)

59. PI 4-P phosphatase (1-18:1, 2-18:1), cell envelope
   1-phosphatidyl-1D-myo-inositol 4-phosphate (1-18:1, 2-18:1) + H2O => 2 H+ + 1-phosphatidyl-1D-myo-inositol (1-18:1, 2-18:1) + phosphate  (cytoplasm)
   Genes: INP52 [YNL106C] or INP53 [YOR109W]
   Note: model.S(600,1825) curated (PR #222)

60. PI 3,5-P2 phosphatase (1-16:0, 2-16:1), cytoplasm
   H2O + 1-phosphatidyl-1D-myo-inositol 3,5-bisphosphate (1-16:0, 2-16:1) => 2 H+ + phosphate + 1-phosphatidyl-1D-myo-inositol 3-phosphate (1-16:0, 2-16:1)  (cytoplasm)
   Genes: INP52 [YNL106C] or INP53 [YOR109W]
   Note: model.S(601,1858) curated (PR #222)

61. PI 3-P phosphatase (1-16:0, 2-16:1), cytoplasm
   H2O + 1-phosphatidyl-1D-myo-inositol 3-phosphate (1-16:0, 2-16:1) => 2 H+ + phosphate + 1-phosphatidyl-1D-myo-inositol (1-16:0, 2-16:1)  (cytoplasm)
   Genes: YMR1 [YJR110W] or INP52 [YNL106C] or INP53 [YOR109W]
   Note: model.S(601,1794) curated (PR #222)

62. PI 3,5-P2 phosphatase (1-16:1, 2-16:1), cytoplasm
   H2O + 1-phosphatidyl-1D-myo-inositol 3,5-bisphosphate (1-16:1, 2-16:1) => 2 H+ + phosphate + 1-phosphatidyl-1D-myo-inositol 3-phosphate (1-16:1, 2-16:1)  (cytoplasm)
   Genes: INP52 [YNL106C] or INP53 [YOR109W]
   Note: model.S(601,1859) curated (PR #222)

63. PI 3-P phosphatase (1-16:1, 2-16:1), cytoplasm
   H2O + 1-phosphatidyl-1D-myo-inositol 3-phosphate (1-16:1, 2-16:1) => 2 H+ + phosphate + 1-phosphatidyl-1D-myo-inositol (1-16:1, 2-16:1)  (cytoplasm)
   Genes: YMR1 [YJR110W] or INP52 [YNL106C] or INP53 [YOR109W]
   Note: model.S(601,1795) curated (PR #222)

64. PI 3,5-P2 phosphatase (1-18:0, 2-16:1), cytoplasm
   H2O + 1-phosphatidyl-1D-myo-inositol 3,5-bisphosphate (1-18:0, 2-16:1) => 2 H+ + phosphate + 1-phosphatidyl-1D-myo-inositol 3-phosphate (1-18:0, 2-16:1)  (cytoplasm)
   Genes: INP52 [YNL106C] or INP53 [YOR109W]
   Note: model.S(601,1860) curated (PR #222)

65. PI 3-P phosphatase (1-18:0, 2-16:1), cytoplasm
   H2O + 1-phosphatidyl-1D-myo-inositol 3-phosphate (1-18:0, 2-16:1) => 2 H+ + phosphate + 1-phosphatidyl-1D-myo-inositol (1-18:0, 2-16:1)  (cytoplasm)
   Genes: YMR1 [YJR110W] or INP52 [YNL106C] or INP53 [YOR109W]
   Note: model.S(601,1796) curated (PR #222)

66. PI 3,5-P2 phosphatase (1-18:1, 2-16:1), cytoplasm
   H2O + 1-phosphatidyl-1D-myo-inositol 3,5-bisphosphate (1-18:1, 2-16:1) => 2 H+ + phosphate + 1-phosphatidyl-1D-myo-inositol 3-phosphate (1-18:1, 2-16:1)  (cytoplasm)
   Genes: INP52 [YNL106C] or INP53 [YOR109W]
   Note: model.S(601,1861) curated (PR #222)

67. PI 3-P phosphatase (1-18:1, 2-16:1), cytoplasm
   H2O + 1-phosphatidyl-1D-myo-inositol 3-phosphate (1-18:1, 2-16:1) => 2 H+ + phosphate + 1-phosphatidyl-1D-myo-inositol (1-18:1, 2-16:1)  (cytoplasm)
   Genes: YMR1 [YJR110W] or INP52 [YNL106C] or INP53 [YOR109W]
   Note: model.S(601,1797) curated (PR #222)

68. PI 3,5-P2 phosphatase (1-16:0, 2-18:1), cytoplasm
   H2O + 1-phosphatidyl-1D-myo-inositol 3,5-bisphosphate (1-16:0, 2-18:1) => 2 H+ + phosphate + 1-phosphatidyl-1D-myo-inositol 3-phosphate (1-16:0, 2-18:1)  (cytoplasm)
   Genes: INP52 [YNL106C] or INP53 [YOR109W]
   Note: model.S(601,1862) curated (PR #222)

69. PI 3-P phosphatase (1-16:0, 2-18:1), cytoplasm
   H2O + 1-phosphatidyl-1D-myo-inositol 3-phosphate (1-16:0, 2-18:1) => 2 H+ + phosphate + 1-phosphatidyl-1D-myo-inositol (1-16:0, 2-18:1)  (cytoplasm)
   Genes: YMR1 [YJR110W] or INP52 [YNL106C] or INP53 [YOR109W]
   Note: model.S(601,1798) curated (PR #222)

70. PI 3,5-P2 phosphatase (1-16:1, 2-18:1), cytoplasm
   H2O + 1-phosphatidyl-1D-myo-inositol 3,5-bisphosphate (1-16:1, 2-18:1) => 2 H+ + phosphate + 1-phosphatidyl-1D-myo-inositol 3-phosphate (1-16:1, 2-18:1)  (cytoplasm)
   Genes: INP52 [YNL106C] or INP53 [YOR109W]
   Note: model.S(601,1863) curated (PR #222)

71. PI 3-P phosphatase (1-16:1, 2-18:1), cytoplasm
   H2O + 1-phosphatidyl-1D-myo-inositol 3-phosphate (1-16:1, 2-18:1) => 2 H+ + phosphate + 1-phosphatidyl-1D-myo-inositol (1-16:1, 2-18:1)  (cytoplasm)
   Genes: YMR1 [YJR110W] or INP52 [YNL106C] or INP53 [YOR109W]
   Note: model.S(601,1799) curated (PR #222)

72. PI 3,5-P2 phosphatase (1-18:0, 2-18:1), cytoplasm
   H2O + 1-phosphatidyl-1D-myo-inositol 3,5-bisphosphate (1-18:0, 2-18:1) => 2 H+ + phosphate + 1-phosphatidyl-1D-myo-inositol 3-phosphate (1-18:0, 2-18:1)  (cytoplasm)
   Genes: INP52 [YNL106C] or INP53 [YOR109W]
   Note: model.S(601,1864) curated (PR #222)

73. PI 3-P phosphatase (1-18:0, 2-18:1), cytoplasm
   H2O + 1-phosphatidyl-1D-myo-inositol 3-phosphate (1-18:0, 2-18:1) => 2 H+ + phosphate + 1-phosphatidyl-1D-myo-inositol (1-18:0, 2-18:1)  (cytoplasm)
   Genes: YMR1 [YJR110W] or INP52 [YNL106C] or INP53 [YOR109W]
   Note: model.S(601,1800) curated (PR #222)

74. PI 3,5-P2 phosphatase (1-18:1, 2-18:1), cytoplasm
   H2O + 1-phosphatidyl-1D-myo-inositol 3,5-bisphosphate (1-18:1, 2-18:1) => 2 H+ + phosphate + 1-phosphatidyl-1D-myo-inositol 3-phosphate (1-18:1, 2-18:1)  (cytoplasm)
   Genes: INP52 [YNL106C] or INP53 [YOR109W]
   Note: model.S(601,1865) curated (PR #222)

75. PI 3-P phosphatase (1-18:1, 2-18:1), cytoplasm
   H2O + 1-phosphatidyl-1D-myo-inositol 3-phosphate (1-18:1, 2-18:1) => 2 H+ + phosphate + 1-phosphatidyl-1D-myo-inositol (1-18:1, 2-18:1)  (cytoplasm)
   Genes: YMR1 [YJR110W] or INP52 [YNL106C] or INP53 [YOR109W]
   Note: model.S(601,1801) curated (PR #222)

76. PI 4,5-P2 phosphatase (1-16:0, 2-16:1), cytoplasm
   H2O + 1-phosphatidyl-1D-myo-inositol 4,5-bisphosphate (1-16:0, 2-16:1) => 2 H+ + phosphate + 1-phosphatidyl-1D-myo-inositol 4-phosphate (1-16:0, 2-16:1)  (cytoplasm)
   Genes: INP51 [YIL002C] or INP52 [YNL106C] or INP53 [YOR109W]
   Note: model.S(601,1874) curated (PR #222)

77. PI 4-P phosphatase (1-16:0, 2-16:1), cytoplasm
   H2O + 1-phosphatidyl-1D-myo-inositol 4-phosphate (1-16:0, 2-16:1) => 2 H+ + phosphate + 1-phosphatidyl-1D-myo-inositol (1-16:0, 2-16:1)  (cytoplasm)
   Genes: INP52 [YNL106C] or INP53 [YOR109W]
   Note: model.S(601,1826) curated (PR #222)

78. PI 4,5-P2 phosphatase (1-16:1, 2-16:1), cytoplasm
   H2O + 1-phosphatidyl-1D-myo-inositol 4,5-bisphosphate (1-16:1, 2-16:1) => 2 H+ + phosphate + 1-phosphatidyl-1D-myo-inositol 4-phosphate (1-16:1, 2-16:1)  (cytoplasm)
   Genes: INP51 [YIL002C] or INP52 [YNL106C] or INP53 [YOR109W]
   Note: model.S(601,1875) curated (PR #222)

79. PI 4-P phosphatase (1-16:1, 2-16:1), cytoplasm
   H2O + 1-phosphatidyl-1D-myo-inositol 4-phosphate (1-16:1, 2-16:1) => 2 H+ + phosphate + 1-phosphatidyl-1D-myo-inositol (1-16:1, 2-16:1)  (cytoplasm)
   Genes: INP52 [YNL106C] or INP53 [YOR109W]
   Note: model.S(601,1827) curated (PR #222)

80. PI 4,5-P2 phosphatase (1-18:0, 2-16:1), cytoplasm
   H2O + 1-phosphatidyl-1D-myo-inositol 4,5-bisphosphate (1-18:0, 2-16:1) => 2 H+ + phosphate + 1-phosphatidyl-1D-myo-inositol 4-phosphate (1-18:0, 2-16:1)  (cytoplasm)
   Genes: INP51 [YIL002C] or INP52 [YNL106C] or INP53 [YOR109W]
   Note: model.S(601,1876) curated (PR #222)

81. PI 4-P phosphatase (1-18:0, 2-16:1), cytoplasm
   H2O + 1-phosphatidyl-1D-myo-inositol 4-phosphate (1-18:0, 2-16:1) => 2 H+ + phosphate + 1-phosphatidyl-1D-myo-inositol (1-18:0, 2-16:1)  (cytoplasm)
   Genes: INP52 [YNL106C] or INP53 [YOR109W]
   Note: model.S(601,1828) curated (PR #222)

82. PI 4,5-P2 phosphatase (1-18:1, 2-16:1), cytoplasm
   H2O + 1-phosphatidyl-1D-myo-inositol 4,5-bisphosphate (1-18:1, 2-16:1) => 2 H+ + phosphate + 1-phosphatidyl-1D-myo-inositol 4-phosphate (1-18:1, 2-16:1)  (cytoplasm)
   Genes: INP51 [YIL002C] or INP52 [YNL106C] or INP53 [YOR109W]
   Note: model.S(601,1877) curated (PR #222)

83. PI 4-P phosphatase (1-18:1, 2-16:1), cytoplasm
   H2O + 1-phosphatidyl-1D-myo-inositol 4-phosphate (1-18:1, 2-16:1) => 2 H+ + phosphate + 1-phosphatidyl-1D-myo-inositol (1-18:1, 2-16:1)  (cytoplasm)
   Genes: INP52 [YNL106C] or INP53 [YOR109W]
   Note: model.S(601,1829) curated (PR #222)

84. PI 4,5-P2 phosphatase (1-16:0, 2-18:1), cytoplasm
   H2O + 1-phosphatidyl-1D-myo-inositol 4,5-bisphosphate (1-16:0, 2-18:1) => 2 H+ + phosphate + 1-phosphatidyl-1D-myo-inositol 4-phosphate (1-16:0, 2-18:1)  (cytoplasm)
   Genes: INP51 [YIL002C] or INP52 [YNL106C] or INP53 [YOR109W]
   Note: model.S(601,1878) curated (PR #222)

85. PI 4-P phosphatase (1-16:0, 2-18:1), cytoplasm
   H2O + 1-phosphatidyl-1D-myo-inositol 4-phosphate (1-16:0, 2-18:1) => 2 H+ + phosphate + 1-phosphatidyl-1D-myo-inositol (1-16:0, 2-18:1)  (cytoplasm)
   Genes: INP52 [YNL106C] or INP53 [YOR109W]
   Note: model.S(601,1830) curated (PR #222)

86. PI 4,5-P2 phosphatase (1-16:1, 2-18:1), cytoplasm
   H2O + 1-phosphatidyl-1D-myo-inositol 4,5-bisphosphate (1-16:1, 2-18:1) => 2 H+ + phosphate + 1-phosphatidyl-1D-myo-inositol 4-phosphate (1-16:1, 2-18:1)  (cytoplasm)
   Genes: INP51 [YIL002C] or INP52 [YNL106C] or INP53 [YOR109W]
   Note: model.S(601,1879) curated (PR #222)

87. PI 4-P phosphatase (1-16:1, 2-18:1), cytoplasm
   H2O + 1-phosphatidyl-1D-myo-inositol 4-phosphate (1-16:1, 2-18:1) => 2 H+ + phosphate + 1-phosphatidyl-1D-myo-inositol (1-16:1, 2-18:1)  (cytoplasm)
   Genes: INP52 [YNL106C] or INP53 [YOR109W]
   Note: model.S(601,1831) curated (PR #222)

88. PI 4,5-P2 phosphatase (1-18:0, 2-18:1), cytoplasm
   H2O + 1-phosphatidyl-1D-myo-inositol 4,5-bisphosphate (1-18:0, 2-18:1) => 2 H+ + phosphate + 1-phosphatidyl-1D-myo-inositol 4-phosphate (1-18:0, 2-18:1)  (cytoplasm)
   Genes: INP51 [YIL002C] or INP52 [YNL106C] or INP53 [YOR109W]
   Note: model.S(601,1880) curated (PR #222)

89. PI 4-P phosphatase (1-18:0, 2-18:1), cytoplasm
   H2O + 1-phosphatidyl-1D-myo-inositol 4-phosphate (1-18:0, 2-18:1) => 2 H+ + phosphate + 1-phosphatidyl-1D-myo-inositol (1-18:0, 2-18:1)  (cytoplasm)
   Genes: INP52 [YNL106C] or INP53 [YOR109W]
   Note: model.S(601,1832) curated (PR #222)

90. PI 4,5-P2 phosphatase (1-18:1, 2-18:1), cytoplasm
   H2O + 1-phosphatidyl-1D-myo-inositol 4,5-bisphosphate (1-18:1, 2-18:1) => 2 H+ + phosphate + 1-phosphatidyl-1D-myo-inositol 4-phosphate (1-18:1, 2-18:1)  (cytoplasm)
   Genes: INP51 [YIL002C] or INP52 [YNL106C] or INP53 [YOR109W]
   Note: model.S(601,1881) curated (PR #222)

91. PI 4-P phosphatase (1-18:1, 2-18:1), cytoplasm
   H2O + 1-phosphatidyl-1D-myo-inositol 4-phosphate (1-18:1, 2-18:1) => 2 H+ + phosphate + 1-phosphatidyl-1D-myo-inositol (1-18:1, 2-18:1)  (cytoplasm)
   Genes: INP52 [YNL106C] or INP53 [YOR109W]
   Note: model.S(601,1833) curated (PR #222)

92. PI 4-P 5-kinase (1-16:0, 2-16:1), cell envelope
   H+ + ATP + 1-phosphatidyl-1D-myo-inositol 4-phosphate (1-16:0, 2-16:1) => ADP + 1-phosphatidyl-1D-myo-inositol 4,5-bisphosphate (1-16:0, 2-16:1)  (cytoplasm)
   Genes: MSS4 [YDR208W]
   Note: model.S(600,1552) curated (PR #222)

93. PI 4,5-P2 phosphatase (1-16:0, 2-16:1), cell envelope
   1-phosphatidyl-1D-myo-inositol 4,5-bisphosphate (1-16:0, 2-16:1) + H2O => 2 H+ + 1-phosphatidyl-1D-myo-inositol 4-phosphate (1-16:0, 2-16:1) + phosphate  (cytoplasm)
   Genes: INP51 [YIL002C] or INP52 [YNL106C] or INP53 [YOR109W]
   Note: model.S(600,1866) curated (PR #222)

94. PI 4-P phosphatase (1-16:0, 2-16:1), cell envelope
   1-phosphatidyl-1D-myo-inositol 4-phosphate (1-16:0, 2-16:1) + H2O => 2 H+ + 1-phosphatidyl-1D-myo-inositol (1-16:0, 2-16:1) + phosphate  (cytoplasm)
   Genes: INP52 [YNL106C] or INP53 [YOR109W]
   Note: model.S(600,1818) curated (PR #222)

95. PI 4-P 5-kinase (1-16:1, 2-16:1), cell envelope
   H+ + ATP + 1-phosphatidyl-1D-myo-inositol 4-phosphate (1-16:1, 2-16:1) => ADP + 1-phosphatidyl-1D-myo-inositol 4,5-bisphosphate (1-16:1, 2-16:1)  (cytoplasm)
   Genes: MSS4 [YDR208W]
   Note: model.S(600,1553) curated (PR #222)

96. PI 4,5-P2 phosphatase (1-16:1, 2-16:1), cell envelope
   1-phosphatidyl-1D-myo-inositol 4,5-bisphosphate (1-16:1, 2-16:1) + H2O => 2 H+ + 1-phosphatidyl-1D-myo-inositol 4-phosphate (1-16:1, 2-16:1) + phosphate  (cytoplasm)
   Genes: INP51 [YIL002C] or INP52 [YNL106C] or INP53 [YOR109W]
   Note: model.S(600,1867) curated (PR #222)

97. PI 4-P phosphatase (1-16:1, 2-16:1), cell envelope
   1-phosphatidyl-1D-myo-inositol 4-phosphate (1-16:1, 2-16:1) + H2O => 2 H+ + 1-phosphatidyl-1D-myo-inositol (1-16:1, 2-16:1) + phosphate  (cytoplasm)
   Genes: INP52 [YNL106C] or INP53 [YOR109W]
   Note: model.S(600,1819) curated (PR #222)

98. PI 4-P 5-kinase (1-18:0, 2-16:1), cell envelope
   H+ + ATP + 1-phosphatidyl-1D-myo-inositol 4-phosphate (1-18:0, 2-16:1) => ADP + 1-phosphatidyl-1D-myo-inositol 4,5-bisphosphate (1-18:0, 2-16:1)  (cytoplasm)
   Genes: MSS4 [YDR208W]
   Note: model.S(600,1554) curated (PR #222)

99. PI 4,5-P2 phosphatase (1-18:0, 2-16:1), cell envelope
   1-phosphatidyl-1D-myo-inositol 4,5-bisphosphate (1-18:0, 2-16:1) + H2O => 2 H+ + 1-phosphatidyl-1D-myo-inositol 4-phosphate (1-18:0, 2-16:1) + phosphate  (cytoplasm)
   Genes: INP51 [YIL002C] or INP52 [YNL106C] or INP53 [YOR109W]
   Note: model.S(600,1868) curated (PR #222)

100. PI 4-P phosphatase (1-18:0, 2-16:1), cell envelope
   1-phosphatidyl-1D-myo-inositol 4-phosphate (1-18:0, 2-16:1) + H2O => 2 H+ + 1-phosphatidyl-1D-myo-inositol (1-18:0, 2-16:1) + phosphate  (cytoplasm)
   Genes: INP52 [YNL106C] or INP53 [YOR109W]
   Note: model.S(600,1820) curated (PR #222)

101. PI 4-P 5-kinase (1-18:1, 2-16:1), cell envelope
   H+ + ATP + 1-phosphatidyl-1D-myo-inositol 4-phosphate (1-18:1, 2-16:1) => ADP + 1-phosphatidyl-1D-myo-inositol 4,5-bisphosphate (1-18:1, 2-16:1)  (cytoplasm)
   Genes: MSS4 [YDR208W]
   Note: model.S(600,1555) curated (PR #222)

102. PI 4,5-P2 phosphatase (1-18:1, 2-16:1), cell envelope
   1-phosphatidyl-1D-myo-inositol 4,5-bisphosphate (1-18:1, 2-16:1) + H2O => 2 H+ + 1-phosphatidyl-1D-myo-inositol 4-phosphate (1-18:1, 2-16:1) + phosphate  (cytoplasm)
   Genes: INP51 [YIL002C] or INP52 [YNL106C] or INP53 [YOR109W]
   Note: model.S(600,1869) curated (PR #222)

103. PI 4-P phosphatase (1-18:1, 2-16:1), cell envelope
   1-phosphatidyl-1D-myo-inositol 4-phosphate (1-18:1, 2-16:1) + H2O => 2 H+ + 1-phosphatidyl-1D-myo-inositol (1-18:1, 2-16:1) + phosphate  (cytoplasm)
   Genes: INP52 [YNL106C] or INP53 [YOR109W]
   Note: model.S(600,1821) curated (PR #222)

104. PI 4-P 5-kinase (1-16:0, 2-18:1), cell envelope
   H+ + ATP + 1-phosphatidyl-1D-myo-inositol 4-phosphate (1-16:0, 2-18:1) => ADP + 1-phosphatidyl-1D-myo-inositol 4,5-bisphosphate (1-16:0, 2-18:1)  (cytoplasm)
   Genes: MSS4 [YDR208W]
   Note: model.S(600,1556) curated (PR #222)

105. PI 4,5-P2 phosphatase (1-16:0, 2-18:1), cell envelope
   1-phosphatidyl-1D-myo-inositol 4,5-bisphosphate (1-16:0, 2-18:1) + H2O => 2 H+ + 1-phosphatidyl-1D-myo-inositol 4-phosphate (1-16:0, 2-18:1) + phosphate  (cytoplasm)
   Genes: INP51 [YIL002C] or INP52 [YNL106C] or INP53 [YOR109W]
   Note: model.S(600,1870) curated (PR #222)

106. PI 4-P phosphatase (1-16:0, 2-18:1), cell envelope
   1-phosphatidyl-1D-myo-inositol 4-phosphate (1-16:0, 2-18:1) + H2O => 2 H+ + 1-phosphatidyl-1D-myo-inositol (1-16:0, 2-18:1) + phosphate  (cytoplasm)
   Genes: INP52 [YNL106C] or INP53 [YOR109W]
   Note: model.S(600,1822) curated (PR #222)

107. PI 4-P 5-kinase (1-16:1, 2-18:1), cell envelope
   H+ + ATP + 1-phosphatidyl-1D-myo-inositol 4-phosphate (1-16:1, 2-18:1) => ADP + 1-phosphatidyl-1D-myo-inositol 4,5-bisphosphate (1-16:1, 2-18:1)  (cytoplasm)
   Genes: MSS4 [YDR208W]
   Note: model.S(600,1557) curated (PR #222)

108. PI 4,5-P2 phosphatase (1-16:1, 2-18:1), cell envelope
   1-phosphatidyl-1D-myo-inositol 4,5-bisphosphate (1-16:1, 2-18:1) + H2O => 2 H+ + 1-phosphatidyl-1D-myo-inositol 4-phosphate (1-16:1, 2-18:1) + phosphate  (cytoplasm)
   Genes: INP51 [YIL002C] or INP52 [YNL106C] or INP53 [YOR109W]
   Note: model.S(600,1871) curated (PR #222)

109. PI 4-P phosphatase (1-16:1, 2-18:1), cell envelope
   1-phosphatidyl-1D-myo-inositol 4-phosphate (1-16:1, 2-18:1) + H2O => 2 H+ + 1-phosphatidyl-1D-myo-inositol (1-16:1, 2-18:1) + phosphate  (cytoplasm)
   Genes: INP52 [YNL106C] or INP53 [YOR109W]
   Note: model.S(600,1823) curated (PR #222)

110. PI 4-P 5-kinase (1-18:0, 2-18:1), cell envelope
   H+ + ATP + 1-phosphatidyl-1D-myo-inositol 4-phosphate (1-18:0, 2-18:1) => ADP + 1-phosphatidyl-1D-myo-inositol 4,5-bisphosphate (1-18:0, 2-18:1)  (cytoplasm)
   Genes: MSS4 [YDR208W]
   Note: model.S(600,1558) curated (PR #222)

111. PI 4,5-P2 phosphatase (1-18:0, 2-18:1), cell envelope
   1-phosphatidyl-1D-myo-inositol 4,5-bisphosphate (1-18:0, 2-18:1) + H2O => 2 H+ + 1-phosphatidyl-1D-myo-inositol 4-phosphate (1-18:0, 2-18:1) + phosphate  (cytoplasm)
   Genes: INP51 [YIL002C] or INP52 [YNL106C] or INP53 [YOR109W]
   Note: model.S(600,1872) curated (PR #222)

112. PI 4-P phosphatase (1-18:0, 2-18:1), cell envelope
   1-phosphatidyl-1D-myo-inositol 4-phosphate (1-18:0, 2-18:1) + H2O => 2 H+ + 1-phosphatidyl-1D-myo-inositol (1-18:0, 2-18:1) + phosphate  (cytoplasm)
   Genes: INP52 [YNL106C] or INP53 [YOR109W]
   Note: model.S(600,1824) curated (PR #222)

Genes: VIP1, DDP1, INM2, INM1, INO1, PIS1, LSB6, STT4, PIK1, MSS4, PLC1, INP52, INP53, YMR1, INP51